A KEGG organism pathway
Organism: Streptomyces rimosus (Prokaryotes > Bacteria > Actinomycetota > Streptomyces)
Projected from a reference pathway through KEGG orthologs, so not all of it need apply to this organism.
Only part of this genome's gene assignments is listed here. (part 3 of 3)

[Further reactions]
CDP-diacylglycerol <=> Phosphatidylserine. CDP-diacylglycerol + L-Serine <=> CMP + Phosphatidylserine (R01800, EC 2.7.8.8). Catalysed by CDP-diacylglycerol---serine O-phosphatidyltransferase: pssA (CP984_07175).
Phosphatidylserine <=> Phosphatidylethanolamine. Phosphatidylserine <=> Phosphatidylethanolamine + CO2 (R02055, EC 4.1.1.65). Catalysed by phosphatidylserine decarboxylase: CP984_07170.
Phosphatidate <=> CDP-diacylglycerol. CTP + Phosphatidate <=> Diphosphate + CDP-diacylglycerol (R01799, EC 2.7.7.41). Catalysed by phosphatidate cytidylyltransferase: CP984_10920.
Phosphatidate <=> 1-Acyl-sn-glycerol 3-phosphate. Phosphatidate + CoA <=> 1-Acyl-sn-glycerol 3-phosphate + Acyl-CoA (R02241, EC 2.3.1.51). Catalysed by 1-acyl-sn-glycerol-3-phosphate acyltransferase: CP984_06450, CP984_30265, CP984_32260, CP984_33800, CP984_37490.
Phosphatidylcholine <=> 1,2-Diacyl-sn-glycerol. Phosphatidylcholine + H2O <=> 1,2-Diacyl-sn-glycerol + Choline phosphate (R01312, EC 3.1.4.3). Catalysed by phospholipase C: CP984_06460, CP984_11610, CP984_38585.
Links Triacylglycerol and 1,2-Diacyl-sn-glycerol. Triacylglycerol + CoA <=> 1,2-Diacyl-sn-glycerol + Acyl-CoA (R02251, EC 2.3.1.20). Catalysed by wax synthase / diacylglycerol O-acyltransferase: CP984_03795.
Phosphatidylethanolamine <=> 1,2-Diacyl-sn-glycerol. Phosphatidylethanolamine + H2O <=> 1,2-Diacyl-sn-glycerol + Ethanolamine phosphate (R02052, EC 3.1.4.3). Catalysed by phospholipase C: CP984_06460, CP984_11610, CP984_38585.
Phosphatidylethanolamine <=> Phosphatidyl-N-methylethanolamine. S-Adenosyl-L-methionine + Phosphatidylethanolamine <=> S-Adenosyl-L-homocysteine + Phosphatidyl-N-methylethanolamine (R02056, EC 2.1.1.17). Catalysed by phosphatidylethanolamine/phosphatidyl-N-methylethanolamine N-methyltransferase: CP984_24740.
Phosphatidyl-N-methylethanolamine <=> Phosphatidyl-N-dimethylethanolamine. S-Adenosyl-L-methionine + Phosphatidyl-N-methylethanolamine <=> S-Adenosyl-L-homocysteine + Phosphatidyl-N-dimethylethanolamine (R03424, EC 2.1.1.71). Catalysed by phosphatidylethanolamine/phosphatidyl-N-methylethanolamine N-methyltransferase: CP984_24740.
Phosphatidyl-N-dimethylethanolamine <=> Phosphatidylcholine. S-Adenosyl-L-methionine + Phosphatidyl-N-dimethylethanolamine <=> S-Adenosyl-L-homocysteine + Phosphatidylcholine (R01320, EC 2.1.1.71). Catalysed by phosphatidylethanolamine/phosphatidyl-N-methylethanolamine N-methyltransferase: CP984_24740.
ADP <=> ATP. ATP + NDP <=> ADP + Nucleoside triphosphate (R00331, EC 2.7.4.6). Catalysed by nucleoside-diphosphate kinase: CP984_27010.
L-Ornithine <=> L-Glutamate 5-semialdehyde. L-Ornithine + 2-Oxoglutarate <=> L-Glutamate 5-semialdehyde + L-Glutamate (R00667, EC 2.6.1.13). Catalysed by ornithine--oxo-acid transaminase: CP984_05685, rocD (CP984_15100).
L-Glutamate 5-semialdehyde <=> L-Glutamyl 5-phosphate. L-Glutamate 5-semialdehyde + Orthophosphate + NADP+ <=> L-Glutamyl 5-phosphate + NADPH + H+ (R03313, EC 1.2.1.41). Catalysed by glutamate-5-semialdehyde dehydrogenase: CP984_27110.
N-Acetyl-L-glutamate 5-semialdehyde <=> N-Acetyl-L-glutamate 5-phosphate. N-Acetyl-L-glutamate 5-semialdehyde + Orthophosphate + NADP+ <=> N-Acetyl-L-glutamate 5-phosphate + NADPH + H+ (R03443, EC 1.2.1.38). Catalysed by N-acetyl-gamma-glutamyl-phosphate reductase: CP984_33700.
N-Methylputrescine <=> 1-Methylpyrrolinium. N-Methylputrescine + Oxygen + H+ <=> 1-Methylpyrrolinium + Hydrogen peroxide + Ammonia (R04027, EC 1.4.3.21). Catalysed by primary-amine oxidase: CP984_08440, CP984_32870.
S-Adenosylmethioninamine + Putrescine <=> Spermidine. S-Adenosylmethioninamine + Putrescine <=> 5'-Methylthioadenosine + Spermidine (R01920, EC 2.5.1.16). Catalysed by spermidine synthase: CP984_20720.
sn-Glycerol 3-phosphate <=> Glycerone phosphate. sn-Glycerol 3-phosphate + NAD+ <=> Glycerone phosphate + NADH + H+ (R00842, EC 1.1.1.94). Catalysed by glycerol-3-phosphate dehydrogenase (NAD(P)+): CP984_11255.
sn-Glycerol 3-phosphate <=> Glycerone phosphate. sn-Glycerol 3-phosphate + NADP+ <=> Glycerone phosphate + NADPH + H+ (R00844, EC 1.1.1.94). Catalysed by glycerol-3-phosphate dehydrogenase (NAD(P)+): CP984_11255.
sn-Glycerol 3-phosphate <=> Glycerone phosphate. sn-Glycerol 3-phosphate + FAD <=> Glycerone phosphate + FADH2 (R00848, EC 1.1.5.3). Catalysed by glycerol-3-phosphate dehydrogenase: CP984_22620, CP984_33190.
D-Ribulose 5-phosphate <=> D-Xylulose 5-phosphate (R01529, EC 5.1.3.1). Catalysed by ribulose-phosphate 3-epimerase: rpe (CP984_34345).
2-Polyprenyl-6-methoxy-1,4-benzoquinone <=> 2-Polyprenyl-3-methyl-6-methoxy-1,4-benzoquinone. 2-Polyprenyl-6-methoxy-1,4-benzoquinone + S-Adenosyl-L-methionine <=> 2-Polyprenyl-3-methyl-6-methoxy-1,4-benzoquinone + S-Adenosyl-L-homocysteine (R08774). Catalysed by demethylmenaquinone methyltransferase / 2-methoxy-6-polyprenyl-1,4-benzoquinol methylase: CP984_21790.
D-Fructose 6-phosphate <=> D-Fructose 1,6-bisphosphate. ATP + D-Fructose 6-phosphate <=> ADP + D-Fructose 1,6-bisphosphate (R00756, EC 2.7.1.11). Catalysed by ATP-dependent phosphofructokinase / diphosphate-dependent phosphofructokinase: CP984_12175, CP984_30280, CP984_37730.
D-Fructose 1,6-bisphosphate <=> Glycerone phosphate + D-Glyceraldehyde 3-phosphate (R01068, EC 4.1.2.13). Catalysed by fructose-bisphosphate aldolase, class II: CP984_06035, CP984_20740.
D-Glyceraldehyde 3-phosphate <=> Glycerone phosphate (R01015, EC 5.3.1.1). Catalysed by triosephosphate isomerase (TIM): CP984_31310.
D-Glyceraldehyde 3-phosphate <=> 3-Phospho-D-glyceroyl phosphate. D-Glyceraldehyde 3-phosphate + Orthophosphate + NAD+ <=> 3-Phospho-D-glyceroyl phosphate + NADH + H+ (R01061, EC 1.2.1.12). Catalysed by glyceraldehyde 3-phosphate dehydrogenase (phosphorylating): CP984_04140, gap (CP984_31300).
D-Glyceraldehyde 3-phosphate + D-Fructose 6-phosphate <=> D-Erythrose 4-phosphate + D-Xylulose 5-phosphate. D-Fructose 6-phosphate + D-Glyceraldehyde 3-phosphate <=> D-Erythrose 4-phosphate + D-Xylulose 5-phosphate (R01067, EC 2.2.1.1). Catalysed by transketolase: CP984_05010, CP984_05525, CP984_05530, CP984_31355.
D-Glyceraldehyde 3-phosphate + Sedoheptulose 7-phosphate <=> D-Xylulose 5-phosphate + D-Ribose 5-phosphate. Sedoheptulose 7-phosphate + D-Glyceraldehyde 3-phosphate <=> D-Ribose 5-phosphate + D-Xylulose 5-phosphate (R01641, EC 2.2.1.1). Catalysed by transketolase: CP984_05010, CP984_05525, CP984_05530, CP984_31355.
D-Ribose 5-phosphate <=> 5-Phospho-alpha-D-ribose 1-diphosphate. ATP + D-Ribose 5-phosphate <=> AMP + 5-Phospho-alpha-D-ribose 1-diphosphate (R01049, EC 2.7.6.1). Catalysed by ribose-phosphate pyrophosphokinase: CP984_24370.
D-Ribose 5-phosphate <=> D-Ribulose 5-phosphate (R01056, EC 5.3.1.6). Catalysed by ribose 5-phosphate isomerase B: CP984_05215, CP984_26895.
D-Glyceraldehyde 3-phosphate + Sedoheptulose 7-phosphate <=> D-Erythrose 4-phosphate + D-Fructose 6-phosphate. Sedoheptulose 7-phosphate + D-Glyceraldehyde 3-phosphate <=> D-Erythrose 4-phosphate + D-Fructose 6-phosphate (R08575, EC 2.2.1.2). Catalysed by transaldolase: tal (CP984_31350).
D-Fructose 6-phosphate <=> D-Fructose 1,6-bisphosphate. D-Fructose 1,6-bisphosphate + H2O <=> D-Fructose 6-phosphate + Orthophosphate (R00762, EC 3.1.3.11). Catalysed by fructose-1,6-bisphosphatase II: glpX (CP984_14085).
D-Fructose 6-phosphate <=> D-Fructose 1,6-bisphosphate. Diphosphate + D-Fructose 6-phosphate <=> Orthophosphate + D-Fructose 1,6-bisphosphate (R00764, EC 2.7.1.90). Catalysed by ATP-dependent phosphofructokinase / diphosphate-dependent phosphofructokinase: CP984_12175, CP984_30280, CP984_37730.
NDP-2-amino-4-oxo-2,6-dideoxy-D-galactose <=> NDP-2-amino-2,6-dideoxy-D-galactose (R11433). Catalysed by NDP-hexose 4-ketoreductase: CP984_13550.
L-2-Aminoadipate <=> 2-Oxoadipate. L-2-Aminoadipate + 2-Oxoglutarate <=> 2-Oxoadipate + L-Glutamate (R01939, EC 2.6.1.39). Catalysed by 2-aminoadipate transaminase: CP984_23040, CP984_39200.
2-Oxoadipate <=> Glutaryl-CoA. 2-Oxoadipate + CoA + NAD+ <=> Glutaryl-CoA + CO2 + NADH + H+ (R01933, EC 1.2.1.-). Catalysed by dihydrolipoyl dehydrogenase: lpdA.
Glutaryl-CoA <=> Crotonoyl-CoA. Glutaryl-CoA + Electron-transferring flavoprotein <=> Crotonoyl-CoA + Reduced electron-transferring flavoprotein + CO2 (R02488, EC 1.3.8.6). Catalysed by glutaryl-CoA dehydrogenase: CP984_32405.
Deacetylcephalosporin C <=> Cephalosporin C. Cephalosporin C + H2O <=> Deacetylcephalosporin C + Acetate (R03062, EC 3.1.1.41). Catalysed by cephalosporin-C deacetylase: CP984_04645.
Cephalosporin C <=> (7R)-7-(5-Carboxy-5-oxopentanoyl)aminocephalosporinate. Cephalosporin C + H2O + Oxygen <=> (7R)-7-(5-Carboxy-5-oxopentanoyl)aminocephalosporinate + Ammonia + Hydrogen peroxide (R07400, EC 1.4.3.3). Catalysed by D-amino-acid oxidase: CP984_05870.
1-Deoxypentalenate <=> Pentalenate. 1-Deoxypentalenate + Reduced ferredoxin + Oxygen <=> Pentalenate + Oxidized ferredoxin + H2O (R10158, EC 1.14.15.11). Catalysed by pentalenic acid synthase: CP984_07040.
Indole <=> L-Tryptophan. L-Serine + Indole <=> L-Tryptophan + H2O (R00674, EC 4.2.1.20). Catalysed by tryptophan synthase alpha chain: CP984_30765; tryptophan synthase beta chain: trpB.
L-Arginine <=> Urea + L-Ornithine. L-Arginine + H2O <=> L-Ornithine + Urea (R00551, EC 3.5.3.1). Catalysed by arginase: CP984_07000.
L-Arginine <=> L-Citrulline. L-Arginine + H2O <=> L-Citrulline + Ammonia (R00552, EC 3.5.3.6). Catalysed by arginine deiminase: CP984_08960.
L-Arginine <=> Agmatine. L-Arginine <=> Agmatine + CO2 (R00566, EC 4.1.1.19). Catalysed by arginine decarboxylase: CP984_36665.
Agmatine <=> N-Carbamoylputrescine. Agmatine + H2O <=> N-Carbamoylputrescine + Ammonia (R01416, EC 3.5.3.12). Catalysed by agmatine deiminase: CP984_11495, CP984_17775.
Propanoyl-CoA <=> (S)-Methylmalonyl-CoA. ATP + Propanoyl-CoA + HCO3- <=> ADP + Orthophosphate + (S)-Methylmalonyl-CoA (R01859, EC 6.4.1.3). Catalysed by acetyl-CoA/propionyl-CoA/long-chain acyl-CoA carboxylase, biotin carboxylase, biotin carboxyl carrier protein: CP984_14645; propionyl-CoA/long-chain acyl-CoA carboxylase carboxyl transferase subunit: CP984_14590; acyl-CoA carboxylase epsilon subunit: CP984_14595.
Prephenate <=> 3-(4-Hydroxyphenyl)pyruvate. Prephenate + NAD+ <=> 3-(4-Hydroxyphenyl)pyruvate + CO2 + NADH + H+ (R01728, EC 1.3.1.12). Catalysed by prephenate dehydrogenase: CP984_06490, CP984_32250.
Demethylphosphinothricin <=> N-Acetyldemethylphosphinothricin. Demethylphosphinothricin + Acetyl-CoA <=> N-Acetyldemethylphosphinothricin + CoA (R08871, EC 2.3.1.183). Catalysed by phosphinothricin acetyltransferase: CP984_23780.
N-Acetylphosphinothricin <=> L-Phosphinothricin. Acetyl-CoA + L-Phosphinothricin <=> CoA + N-Acetylphosphinothricin (R08938, EC 2.3.1.183). Catalysed by phosphinothricin acetyltransferase: CP984_23780.
Isocitrate <=> Oxalosuccinate. Isocitrate + NADP+ <=> Oxalosuccinate + NADPH + H+ (R01899, EC 1.1.1.42). Catalysed by isocitrate dehydrogenase: CP984_15310, CP984_33630.
Oxalosuccinate <=> 2-Oxoglutarate. Oxalosuccinate <=> 2-Oxoglutarate + CO2 (R00268, EC 1.1.1.42). Catalysed by isocitrate dehydrogenase: CP984_15310, CP984_33630.
(S)-Malate <=> Fumarate. (S)-Malate <=> Fumarate + H2O (R01082, EC 4.2.1.2). Catalysed by fumarate hydratase, class I: CP984_14100; fumarate hydratase, class II: CP984_14105.
alpha-D-Glucose 6-phosphate <=> beta-D-Glucose 6-phosphate (R02739, EC 5.3.1.9). Catalysed by glucose-6-phosphate isomerase: CP984_31325.
beta-D-Glucose 6-phosphate <=> D-Glucono-1,5-lactone 6-phosphate. beta-D-Glucose 6-phosphate + NADP+ <=> D-Glucono-1,5-lactone 6-phosphate + NADPH + H+ (R02736, EC 1.1.1.363, 1.1.1.49). Catalysed by glucose-6-phosphate 1-dehydrogenase: CP984_31345.
D-Glucono-1,5-lactone 6-phosphate <=> 6-Phospho-D-gluconate. D-Glucono-1,5-lactone 6-phosphate + H2O <=> 6-Phospho-D-gluconate (R02035, EC 3.1.1.31). Catalysed by 6-phosphogluconolactonase: pgl (CP984_31335); 6-phosphogluconolactonase: CP984_36710.
6-Phospho-D-gluconate <=> D-Ribulose 5-phosphate. 6-Phospho-D-gluconate + NADP+ <=> D-Ribulose 5-phosphate + CO2 + NADPH + H+ (R01528, EC 1.1.1.44). Catalysed by 6-phosphogluconate dehydrogenase: gnd (CP984_19680).
6-Phospho-D-gluconate <=> D-Ribulose 5-phosphate. 6-Phospho-D-gluconate + NAD+ <=> D-Ribulose 5-phosphate + CO2 + NADH + H+ (R10221, EC 1.1.1.343). Catalysed by 6-phosphogluconate dehydrogenase: gnd.
beta-D-Glucose 6-phosphate <=> D-Glucono-1,5-lactone 6-phosphate. beta-D-Glucose 6-phosphate + NAD+ <=> D-Glucono-1,5-lactone 6-phosphate + NADH + H+ (R10907, EC 1.1.1.363). Catalysed by glucose-6-phosphate 1-dehydrogenase: CP984_31345.
alpha-D-Glucose 6-phosphate <=> beta-D-Fructose 6-phosphate (R02740, EC 5.3.1.9). Catalysed by glucose-6-phosphate isomerase: CP984_31325.
alpha-D-Glucose 6-phosphate <=> D-Fructose 6-phosphate (R13199, EC 5.3.1.9). Catalysed by glucose-6-phosphate isomerase: CP984_31325.
D-Glucose 6-phosphate <=> D-Glucose. ATP + D-Glucose <=> ADP + D-Glucose 6-phosphate (R00299, EC 2.7.1.2). Catalysed by glucokinase: CP984_07605, CP984_16145, CP984_18285, CP984_30240, CP984_34695.
D-Gluconic acid <=> 6-Phospho-D-gluconate. ATP + D-Gluconic acid <=> ADP + 6-Phospho-D-gluconate (R01737, EC 2.7.1.12). Catalysed by gluconokinase: CP984_14915.
D-Glucose 6-phosphate <=> D-Fructose 6-phosphate (R00771, EC 5.3.1.9). Catalysed by glucose-6-phosphate isomerase: CP984_31325.
D-Glucose 6-phosphate <=> 1D-myo-Inositol 3-phosphate (R07324, EC 5.5.1.4). Catalysed by myo-inositol-1-phosphate synthase: CP984_19560.
1D-myo-Inositol 3-phosphate <=> myo-Inositol. 1D-myo-Inositol 3-phosphate + H2O <=> myo-Inositol + Orthophosphate (R01187, EC 3.1.3.25). Catalysed by myo-inositol-1(or 4)-monophosphatase: CP984_07505, CP984_09845, CP984_33585, CP984_40245.
myo-Inositol <=> 2,4,6/3,5-Pentahydroxycyclohexanone. myo-Inositol + NAD+ <=> 2,4,6/3,5-Pentahydroxycyclohexanone + NADH + H+ (R01183, EC 1.1.1.18). Catalysed by myo-inositol 2-dehydrogenase / D-chiro-inositol 1-dehydrogenase: CP984_26370, CP984_26395.
Starch <=> D-Glucose 1-phosphate. Starch + Orthophosphate <=> Amylose + D-Glucose 1-phosphate (R02111, EC 2.4.1.1). Catalysed by glycogen phosphorylase: CP984_12030; 4-alpha-glucanotransferase: malQ (CP984_26775); pullulanase: pulA (CP984_29745).
Starch <=> Maltose + Dextrin. Starch <=> Dextrin + Maltose (R02112, EC 3.2.1.1). Catalysed by alpha-amylase: CP984_04450, CP984_29740; maltose alpha-D-glucosyltransferase / alpha-amylase: treS (CP984_12045).
Maltodextrin <=> Maltose. Maltodextrin + H2O <=> Maltose (R11262, EC 3.2.1.1). Catalysed by alpha-amylase: CP984_04450, CP984_29740; maltose alpha-D-glucosyltransferase / alpha-amylase: treS.
alpha,alpha-Trehalose <=> D-Glucose. alpha,alpha-Trehalose + Orthophosphate <=> D-Glucose + beta-D-Glucose 1-phosphate (R02727, EC 2.4.1.64). Catalysed by alpha,alpha-trehalose phosphorylase: CP984_21475.
O-Succinyl-L-homoserine <=> Succinate + L-Cystathionine. O-Succinyl-L-homoserine + L-Cysteine <=> L-Cystathionine + Succinate (R03260, EC 2.5.1.48). Catalysed by cystathionine gamma-synthase: CP984_14500, CP984_37570.
Succinate <=> Succinyl-CoA. ATP + Succinate + CoA <=> ADP + Orthophosphate + Succinyl-CoA (R00405, EC 6.2.1.5). Catalysed by succinyl-CoA synthetase alpha subunit: sucD (CP984_15365); succinyl-CoA synthetase beta subunit: CP984_15370.
Succinate <=> Fumarate. Quinone + Succinate <=> Hydroquinone + Fumarate (R02164, EC 1.3.5.1). Catalysed by succinate dehydrogenase flavoprotein subunit: CP984_13965, CP984_14995, CP984_30680; succinate dehydrogenase iron-sulfur subunit: CP984_13970, CP984_15000, CP984_30675; succinate dehydrogenase cytochrome b subunit: sdhC (CP984_14985), CP984_30685; succinate dehydrogenase membrane anchor subunit: CP984_14990.
L-Threonine <=> Glycine. L-Threonine <=> Glycine + Acetaldehyde (R00751, EC 4.1.2.48). Catalysed by threonine aldolase: CP984_34585.
L-Threonine <=> 2-Oxobutanoate. L-Threonine <=> 2-Oxobutanoate + Ammonia (R00996, EC 4.3.1.19). Catalysed by threonine dehydratase: CP984_14480, CP984_37855.
dTDP-3-amino-2,3,6-trideoxy-4-keto-D-glucose <=> dTDP-3-amino-2,3,6-trideoxy-C-methyl-D-erythro-hexopyranos-4-ulose. dTDP-3-amino-2,3,6-trideoxy-4-keto-D-glucose + S-Adenosyl-L-methionine <=> dTDP-3-amino-2,3,6-trideoxy-C-methyl-D-erythro-hexopyranos-4-ulose + S-Adenosyl-L-homocysteine (R06627). Catalysed by methylation protein EvaC: CP984_10765.
gamma-Carotene <=> Chlorobactene. gamma-Carotene + 2 Acceptor <=> Chlorobactene + 2 Reduced acceptor (R07541, EC 1.3.99.39). Catalysed by carotenoid phi-ring synthase / carotenoid chi-ring synthase: CP984_00955.
Penicillin <=> 6-Aminopenicillanate. Penicillin + H2O <=> Carboxylate + 6-Aminopenicillanate (R02170, EC 3.5.1.11). Catalysed by penicillin G amidase: CP984_23935, CP984_36075.
Penicillin <=> Penicilloic acid. Penicillin + H2O <=> Penicilloic acid (R06363, EC 3.5.2.6). Catalysed by beta-lactamase class A: bla (CP984_21440).
Fe-coproporphyrin III <=> Coproporphyrin III. Fe-coproporphyrin III + 2 H+ <=> Coproporphyrin III + Fe2+ (R11329, EC 4.99.1.9). Catalysed by protoporphyrin/coproporphyrin ferrochelatase: CP984_09850.
Aminofructose 6-phosphate <=> Iminoerythrose 4-phosphate. Aminofructose 6-phosphate + D-Ribose 5-phosphate <=> Iminoerythrose 4-phosphate + Sedoheptulose 7-phosphate (R06590, EC 2.2.1.1). Catalysed by transketolase: CP984_05010, CP984_05525, CP984_05530, CP984_31355.
Cadaverine <=> 5-Aminopentanal. Cadaverine + H2O + Oxygen <=> 5-Aminopentanal + Ammonia + Hydrogen peroxide (R06740, EC 1.4.3.21). Catalysed by primary-amine oxidase: CP984_08440, CP984_32870.
AMP <=> ADP. ATP + AMP <=> 2 ADP (R00127, EC 2.7.4.3). Catalysed by adenylate kinase: CP984_22345.
IMP <=> 1-(5'-Phosphoribosyl)-5-formamido-4-imidazolecarboxamide. IMP + H2O <=> 1-(5'-Phosphoribosyl)-5-formamido-4-imidazolecarboxamide (R01127, EC 3.5.4.10). Catalysed by phosphoribosylaminoimidazolecarboxamide formyltransferase / IMP cyclohydrolase: purH (CP984_15335).
IMP <=> Xanthosine 5'-phosphate. IMP + NAD+ + H2O <=> Xanthosine 5'-phosphate + NADH + H+ (R01130, EC 1.1.1.205). Catalysed by IMP dehydrogenase: guaB (CP984_22595), CP984_22605.
Xanthosine 5'-phosphate <=> Xanthine. Xanthosine 5'-phosphate + Diphosphate <=> Xanthine + 5-Phospho-alpha-D-ribose 1-diphosphate (R02142, EC 2.4.2.8). Catalysed by hypoxanthine phosphoribosyltransferase: hpt (CP984_17260).
Xanthosine 5'-phosphate <=> Xanthosine. Xanthosine 5'-phosphate + H2O <=> Xanthosine + Orthophosphate (R02719, EC 3.1.3.5). Catalysed by 5'-nucleotidase: CP984_16420, CP984_33795; 5'-nucleotidase: CP984_25865.
Xanthosine <=> Xanthine. Xanthosine + Orthophosphate <=> Xanthine + alpha-D-Ribose 1-phosphate (R02297, EC 2.4.2.1). Catalysed by purine-nucleoside phosphorylase: CP984_14680.
L-Asparagine <=> L-Aspartate. L-Asparagine + H2O <=> L-Aspartate + Ammonia (R00485, EC 3.5.1.1). Catalysed by L-asparaginase / beta-aspartyl-peptidase: CP984_06455.
Sulfate <=> Adenylyl sulfate. ATP + Sulfate <=> Diphosphate + Adenylyl sulfate (R00529, EC 2.7.7.4). Catalysed by sulfate adenylyltransferase subunit 1: CP984_08250; sulfate adenylyltransferase subunit 2: cysD (CP984_08245).
L-Asparagine <=> L-Aspartate. ATP + L-Aspartate + L-Glutamine + H2O <=> AMP + Diphosphate + L-Asparagine + L-Glutamate (R00578, EC 6.3.5.4). Catalysed by asparagine synthase (glutamine-hydrolysing): asnB (CP984_00460), CP984_02190, asnB (CP984_05605), asnB (CP984_16340), CP984_25320, asnB (CP984_35195), CP984_38680.
Ethanol <=> Acetaldehyde. Ethanol + NADP+ <=> Acetaldehyde + NADPH + H+ (R00746, EC 1.1.1.2). Catalysed by alcohol dehydrogenase (NADP+): CP984_07325.
Ethanol <=> Acetaldehyde. Ethanol + NAD+ <=> Acetaldehyde + NADH + H+ (R00754, EC 1.1.1.1). Catalysed by alcohol dehydrogenase: CP984_40545; S-(hydroxymethyl)glutathione dehydrogenase / alcohol dehydrogenase: CP984_28775, CP984_32700.
5-Phosphoribosylamine <=> 5-Phospho-alpha-D-ribose 1-diphosphate. 5-Phosphoribosylamine + Diphosphate + L-Glutamate <=> L-Glutamine + 5-Phospho-alpha-D-ribose 1-diphosphate + H2O (R01072, EC 2.4.2.14). Catalysed by amidophosphoribosyltransferase: CP984_21000.
L-Leucine <=> 4-Methyl-2-oxopentanoate. L-Leucine + 2-Oxoglutarate <=> 4-Methyl-2-oxopentanoate + L-Glutamate (R01090, EC 2.6.1.42). Catalysed by branched-chain amino acid aminotransferase: CP984_11500, CP984_33935.
Butanoyl-CoA <=> Crotonoyl-CoA. Butanoyl-CoA + FAD <=> FADH2 + Crotonoyl-CoA (R01175, EC 1.3.8.1, 1.3.8.7). Catalysed by butyryl-CoA dehydrogenase: CP984_32735; acyl-CoA dehydrogenase: CP984_08905, CP984_32810, CP984_39675.
alpha-D-Glucose <=> beta-D-Glucose (R01602, EC 5.1.3.3). Catalysed by aldose 1-epimerase: CP984_20730.
beta-D-Glucose <=> beta-D-Glucose 6-phosphate. ATP + beta-D-Glucose <=> ADP + beta-D-Glucose 6-phosphate (R01600, EC 2.7.1.2). Catalysed by glucokinase: CP984_07605, CP984_16145, CP984_18285, CP984_30240, CP984_34695.
beta-D-Glucose <=> beta-D-Glucose 6-phosphate. Polyphosphate + beta-D-Glucose <=> Polyphosphate + beta-D-Glucose 6-phosphate (R02187, EC 2.7.1.63). Catalysed by polyphosphate glucokinase: CP984_14050.
Apo-[acyl-carrier protein] <=> Acyl-carrier protein. CoA + Apo-[acyl-carrier protein] <=> Adenosine 3',5'-bisphosphate + Acyl-carrier protein (R01625, EC 2.7.8.7). Catalysed by holo-[acyl-carrier protein] synthase: CP984_22440.
alpha-D-Glucose <=> alpha-D-Glucose 6-phosphate. ATP + alpha-D-Glucose <=> ADP + alpha-D-Glucose 6-phosphate (R01786, EC 2.7.1.2). Catalysed by glucokinase: CP984_07605, CP984_16145, CP984_18285, CP984_30240, CP984_34695.
(S)-3-Hydroxybutanoyl-CoA <=> Acetoacetyl-CoA. (S)-3-Hydroxybutanoyl-CoA + NAD+ <=> Acetoacetyl-CoA + NADH + H+ (R01975, EC 1.1.1.35). Catalysed by 3-hydroxyacyl-CoA dehydrogenase / enoyl-CoA hydratase / 3-hydroxybutyryl-CoA epimerase: CP984_05940.
alpha-D-Glucose <=> alpha-D-Glucose 6-phosphate. Polyphosphate + alpha-D-Glucose <=> Polyphosphate + alpha-D-Glucose 6-phosphate (R02189, EC 2.7.1.63). Catalysed by polyphosphate glucokinase: CP984_14050.
Streptomycin 6-phosphate <=> Streptomycin. Streptomycin 6-phosphate + H2O <=> Streptomycin + Orthophosphate (R02228, EC 3.1.3.39). Catalysed by streptomycin-6-phosphatase: CP984_20395.
N-Acetylornithine <=> N-Acetyl-L-glutamate 5-semialdehyde. N-Acetylornithine + 2-Oxoglutarate <=> N-Acetyl-L-glutamate 5-semialdehyde + L-Glutamate (R02283, EC 2.6.1.11). Catalysed by acetylornithine/N-succinyldiaminopimelate aminotransferase: CP984_33715.
Prunasin <=> Mandelonitrile. Prunasin + H2O <=> Mandelonitrile + D-Glucose (R02558, EC 3.2.1.21). Catalysed by beta-glucosidase: CP984_28065; beta-glucosidase: CP984_26085, CP984_27480.
Long-chain alcohol <=> Wax ester. Long-chain acyl-CoA + Long-chain alcohol <=> CoA + Wax ester (R13459, EC 2.3.1.75). Catalysed by wax synthase / diacylglycerol O-acyltransferase: CP984_03795.
(R,R)-Butane-2,3-diol <=> (R)-Acetoin. (R,R)-Butane-2,3-diol + NAD+ <=> (R)-Acetoin + NADH + H+ (R02946, EC 1.1.1.4). Catalysed by (R,R)-butanediol dehydrogenase / meso-butanediol dehydrogenase / diacetyl reductase: CP984_38295.
Prunasin <=> Amygdalin. Prunasin + D-Glucose <=> Amygdalin + H2O (R02985, EC 3.2.1.21). Catalysed by beta-glucosidase: CP984_28065; beta-glucosidase: CP984_26085, CP984_27480.
(S)-3-Hydroxybutanoyl-CoA <=> Crotonoyl-CoA. (S)-3-Hydroxybutanoyl-CoA <=> Crotonoyl-CoA + H2O (R03026, EC 4.2.1.17). Catalysed by enoyl-CoA hydratase: CP984_08895, CP984_11930; 3-hydroxyacyl-CoA dehydrogenase / enoyl-CoA hydratase / 3-hydroxybutyryl-CoA epimerase: CP984_05940.
(S)-2-Methylbutanoyl-CoA <=> 2-Methylbut-2-enoyl-CoA. (S)-2-Methylbutanoyl-CoA + Acceptor <=> 2-Methylbut-2-enoyl-CoA + Reduced acceptor (R03172, EC 1.3.8.1, 1.3.8.5, 1.3.8.7). Catalysed by butyryl-CoA dehydrogenase: CP984_32735; acyl-CoA dehydrogenase: CP984_08905, CP984_32810, CP984_39675; short-chain 2-methylacyl-CoA dehydrogenase: CP984_26170.
Links (S)-2-Methylbutanoyl-CoA and CoA. (S)-2-Methylbutanoyl-CoA + Enzyme N6-(dihydrolipoyl)lysine <=> CoA + [Dihydrolipoyllysine-residue (2-methylpropanoyl)transferase] S-(2-methylbutanoyl)dihydrolipoyllysine (R03174, EC 2.3.1.168). Catalysed by 2-oxoisovalerate dehydrogenase E2 component (dihydrolipoyl transacylase): CP984_19955, CP984_20025.
(S,S)-Butane-2,3-diol <=> (S)-Acetoin. (S,S)-Butane-2,3-diol + NAD+ <=> (S)-Acetoin + NADH + H+ (R03707, EC 1.1.1.76). Catalysed by meso-butanediol dehydrogenase / (S,S)-butanediol dehydrogenase / diacetyl reductase: CP984_01990.
5-Phosphoribosylamine <=> 5'-Phosphoribosylglycinamide. ATP + 5-Phosphoribosylamine + Glycine <=> ADP + Orthophosphate + 5'-Phosphoribosylglycinamide (R04144, EC 6.3.4.13). Catalysed by phosphoribosylamine---glycine ligase: purD (CP984_20895).
5'-Phosphoribosylglycinamide <=> 5'-Phosphoribosyl-N-formylglycinamide. 10-Formyltetrahydrofolate + 5'-Phosphoribosylglycinamide <=> Tetrahydrofolate + 5'-Phosphoribosyl-N-formylglycinamide (R04325, EC 2.1.2.2). Catalysed by phosphoribosylglycinamide formyltransferase 1: CP984_15340.
5'-Phosphoribosyl-N-formylglycinamide <=> 2-(Formamido)-N1-(5'-phosphoribosyl)acetamidine. ATP + 5'-Phosphoribosyl-N-formylglycinamide + L-Glutamine + H2O <=> ADP + Orthophosphate + 2-(Formamido)-N1-(5'-phosphoribosyl)acetamidine + L-Glutamate (R04463, EC 6.3.5.3). Catalysed by phosphoribosylformylglycinamidine synthase subunit PurS: purS (CP984_20970); phosphoribosylformylglycinamidine synthase subunit PurQ / glutaminase: purQ; phosphoribosylformylglycinamidine synthase subunit PurL: purL (CP984_20980).
2-(Formamido)-N1-(5'-phosphoribosyl)acetamidine <=> Aminoimidazole ribotide. ATP + 2-(Formamido)-N1-(5'-phosphoribosyl)acetamidine <=> ADP + Orthophosphate + Aminoimidazole ribotide (R04208, EC 6.3.3.1). Catalysed by phosphoribosylformylglycinamidine cyclo-ligase: CP984_21005.
Aminoimidazole ribotide <=> 5-Carboxyamino-1-(5-phospho-D-ribosyl)imidazole. ATP + Aminoimidazole ribotide + HCO3- <=> ADP + Orthophosphate + 5-Carboxyamino-1-(5-phospho-D-ribosyl)imidazole (R07404, EC 6.3.4.18). Catalysed by 5-(carboxyamino)imidazole ribonucleotide synthase: CP984_24805.
5-Carboxyamino-1-(5-phospho-D-ribosyl)imidazole <=> 1-(5-Phospho-D-ribosyl)-5-amino-4-imidazolecarboxylate (R07405, EC 5.4.99.18). Catalysed by 5-(carboxyamino)imidazole ribonucleotide mutase: purE (CP984_24810).
1-(5-Phospho-D-ribosyl)-5-amino-4-imidazolecarboxylate <=> 1-(5'-Phosphoribosyl)-5-amino-4-(N-succinocarboxamide)-imidazole. ATP + 1-(5-Phospho-D-ribosyl)-5-amino-4-imidazolecarboxylate + L-Aspartate <=> ADP + Orthophosphate + 1-(5'-Phosphoribosyl)-5-amino-4-(N-succinocarboxamide)-imidazole (R04591, EC 6.3.2.6). Catalysed by phosphoribosylaminoimidazole-succinocarboxamide synthase: CP984_20920.
1-(5'-Phosphoribosyl)-5-amino-4-(N-succinocarboxamide)-imidazole <=> 1-(5'-Phosphoribosyl)-5-amino-4-imidazolecarboxamide. 1-(5'-Phosphoribosyl)-5-amino-4-(N-succinocarboxamide)-imidazole <=> Fumarate + 1-(5'-Phosphoribosyl)-5-amino-4-imidazolecarboxamide (R04559, EC 4.3.2.2). Catalysed by adenylosuccinate lyase: CP984_37135.
1-(5'-Phosphoribosyl)-5-amino-4-imidazolecarboxamide <=> 1-(5'-Phosphoribosyl)-5-formamido-4-imidazolecarboxamide. 10-Formyltetrahydrofolate + 1-(5'-Phosphoribosyl)-5-amino-4-imidazolecarboxamide <=> Tetrahydrofolate + 1-(5'-Phosphoribosyl)-5-formamido-4-imidazolecarboxamide (R04560, EC 2.1.2.3). Catalysed by phosphoribosylaminoimidazolecarboxamide formyltransferase / IMP cyclohydrolase: purH.
(2S,3S)-3-Hydroxy-2-methylbutanoyl-CoA <=> 2-Methylacetoacetyl-CoA. (2S,3S)-3-Hydroxy-2-methylbutanoyl-CoA + NAD+ <=> 2-Methylacetoacetyl-CoA + NADH + H+ (R04203, EC 1.1.1.35). Catalysed by 3-hydroxyacyl-CoA dehydrogenase / enoyl-CoA hydratase / 3-hydroxybutyryl-CoA epimerase: CP984_05940.
(2S,3S)-3-Hydroxy-2-methylbutanoyl-CoA <=> 2-Methylbut-2-enoyl-CoA. (2S,3S)-3-Hydroxy-2-methylbutanoyl-CoA <=> 2-Methylbut-2-enoyl-CoA + H2O (R04204, EC 4.2.1.17). Catalysed by enoyl-CoA hydratase: CP984_08895, CP984_11930; 3-hydroxyacyl-CoA dehydrogenase / enoyl-CoA hydratase / 3-hydroxybutyryl-CoA epimerase: CP984_05940.
2-Octaprenyl-6-methoxy-1,4-benzoquinone <=> 2-Octaprenyl-3-methyl-6-methoxy-1,4-benzoquinone. 2-Octaprenyl-6-methoxy-1,4-benzoquinone + S-Adenosyl-L-methionine <=> 2-Octaprenyl-3-methyl-6-methoxy-1,4-benzoquinone + S-Adenosyl-L-homocysteine (R04990). Catalysed by demethylmenaquinone methyltransferase / 2-methoxy-6-polyprenyl-1,4-benzoquinol methylase: CP984_21790.
3,5-Dihydroxy-phenylglycine <=> 3,5-Dihydroxyphenylglyoxylate. 3,5-Dihydroxy-phenylglycine + 2-Oxoglutarate <=> 3,5-Dihydroxyphenylglyoxylate + L-Glutamate (R06634, EC 2.6.1.103). Catalysed by (S)-3,5-dihydroxyphenylglycine transaminase: CP984_06495.
Diplopterol <=> Squalene. Squalene + H2O <=> Diplopterol (R07323, EC 4.2.1.129). Catalysed by squalene-hopene/tetraprenyl-beta-curcumene cyclase: shc (CP984_05710), shc (CP984_38180).
Butanoyl-CoA <=> Crotonoyl-CoA. Butanoyl-CoA + NADP+ <=> Crotonoyl-CoA + NADPH + H+ (R09738, EC 1.3.1.86). Catalysed by crotonyl-CoA reductase: ccrA (CP984_01705), ccrA (CP984_07145).
meso-2,3-Butanediol <=> (S)-Acetoin. meso-2,3-Butanediol + NAD+ <=> (S)-Acetoin + NADH + H+ (R10504, EC 1.1.1.-). Catalysed by (R,R)-butanediol dehydrogenase / meso-butanediol dehydrogenase / diacetyl reductase: CP984_38295.
meso-2,3-Butanediol <=> (R)-Acetoin. meso-2,3-Butanediol + NAD+ <=> (R)-Acetoin + NADH + H+ (R10505, EC 1.1.1.-). Catalysed by meso-butanediol dehydrogenase / (S,S)-butanediol dehydrogenase / diacetyl reductase: CP984_01990.
OA-6129 C <=> Deacetylepithienamycin F. OA-6129 C + H2O <=> Deacetylepithienamycin F + Pantothenate (R10752, EC 3.5.1.-). Catalysed by putative pantetheine hydrolase: CP984_23825.
Very-long-chain acyl-CoA <=> Very-long-chain alpha-carboxyacyl-CoA. ATP + Very-long-chain acyl-CoA + HCO3- <=> ADP + Orthophosphate + Very-long-chain alpha-carboxyacyl-CoA (R13256, EC 6.4.1.-). Catalysed by acetyl-CoA/propionyl-CoA/long-chain acyl-CoA carboxylase, biotin carboxylase, biotin carboxyl carrier protein: CP984_14645; propionyl-CoA/long-chain acyl-CoA carboxylase carboxyl transferase subunit: CP984_14590; acyl-CoA carboxylase epsilon subunit: CP984_14595.
Calcidiol <=> Vitamin D3. Vitamin D3 + Oxygen + 2 Reduced ferredoxin + 2 H+ <=> Calcidiol + 2 Oxidized ferredoxin + H2O (R11458, EC 1.14.15.22). Catalysed by vitamin D 1,25-hydroxylase: CP984_00750.
Bilirubin <=> Biliverdin. Bilirubin + Oxidised coenzyme F420-(gamma-Glu)n <=> Biliverdin + Reduced coenzyme F420-(gamma-Glu)n (R12481, EC 1.3.98.-). Catalysed by F420H(2)-dependent biliverdin reductase: CP984_20680.
Links Very-long-chain acyl-[acyl-carrier protein] and Very-long-chain trans-2-enoyl-[acyl-carrier protein]. Very-long-chain acyl-[acyl-carrier protein] + NAD+ <=> Very-long-chain trans-2-enoyl-[acyl-carrier protein] + NADH + H+ (R13265, EC 1.3.1.118). Catalysed by meromycolic acid enoyl-[acyl-carrier protein] reductase: fabI.
UDP-glucose <=> D-Glucose 1-phosphate. UTP + D-Glucose 1-phosphate <=> Diphosphate + UDP-glucose (R00289, EC 2.7.7.9). Catalysed by UTP--glucose-1-phosphate uridylyltransferase: galU (CP984_23945).
D-Fructose <=> D-Fructose 6-phosphate. ATP + D-Fructose <=> ADP + D-Fructose 6-phosphate (R00760, EC 2.7.1.4). Catalysed by fructokinase: CP984_31210.
Sucrose <=> D-Fructose. Sucrose + H2O <=> D-Fructose + D-Glucose (R00801, EC 3.2.1.20). Catalysed by alpha-glucosidase: CP984_00670, CP984_29660, CP984_29680, CP984_35645, CP984_39515.
UDP-glucose <=> alpha,alpha'-Trehalose 6-phosphate. UDP-glucose + alpha-D-Glucose 6-phosphate <=> UDP + alpha,alpha'-Trehalose 6-phosphate (R02737, EC 2.4.1.15). Catalysed by trehalose 6-phosphate synthase: CP984_16125.
alpha,alpha'-Trehalose 6-phosphate <=> alpha,alpha-Trehalose. alpha,alpha'-Trehalose 6-phosphate + H2O <=> alpha,alpha-Trehalose + Orthophosphate (R02778, EC 3.1.3.12). Catalysed by trehalose 6-phosphate phosphatase: otsB (CP984_16130).
(S)-3-Methyl-2-oxopentanoic acid + Enzyme N6-(lipoyl)lysine <=> [Dihydrolipoyllysine-residue (2-methylpropanoyl)transferase] S-(2-methylbutanoyl)dihydrolipoyllysine + CO2 (R04225, EC 1.2.4.4). Catalysed by 2-oxoisovalerate dehydrogenase E1 component subunit alpha: pdhA (CP984_19945), pdhA (CP984_20015); 2-oxoisovalerate dehydrogenase E1 component subunit beta: CP984_19950, CP984_20020.
Prephytoene diphosphate <=> all-trans-Phytoene + Diphosphate (R07270, EC 2.5.1.32). Catalysed by 15-cis-phytoene synthase: hpnD.
Enzyme N6-(dihydrolipoyl)lysine + NAD+ <=> Enzyme N6-(lipoyl)lysine + NADH + H+ (R07618, EC 1.8.1.4). Catalysed by dihydrolipoyl dehydrogenase: lpdA.
Long-chain acyl-[acyl-carrier protein] + NAD+ <=> Long-chain trans-2-enoyl-[acyl-carrier protein] + NADH + H+ (R13261, EC 1.3.1.118). Catalysed by meromycolic acid enoyl-[acyl-carrier protein] reductase: fabI.

[Other genes on the map]
CP984_27595: pyruvate, orthophosphate dikinase [K01006; EC 2.7.9.1]
CP984_18190: N-carbamoylputrescine amidase [K12251; EC 3.5.1.53]
CP984_09615: flavin reductase [K21297; EC 1.5.1.36]
CP984_10750: TauD/TfdA family dioxygenase [K22874; EC 1.14.20.9, 1.14.20.10]
CP984_10745: pyoverdine biosynthesis protein PvcA [K22952; EC 4.1.99.24]
CP984_28330: pyoverdine biosynthesis protein PvcA [K22952; EC 4.1.99.24]

This pathway is Biosynthesis of secondary metabolites - Streptomyces rimosus.
KEGG pathway srim01110

[Modules complete in this genome]
Valine/isoleucine biosynthesis, pyruvate => valine / 2-oxobutanoate => isoleucine (M00019)
Cysteine biosynthesis, serine => cysteine (M00021)
Tryptophan biosynthesis, chorismate => tryptophan (M00023)
C10-C20 isoprenoid biosynthesis, bacteria (M00364)
C10-C20 isoprenoid biosynthesis, archaea (M00365)
Histidine biosynthesis, PRPP => histidine (M00026)
Glyoxylate cycle (M00012)
Pantothenate biosynthesis, valine/L-aspartate => pantothenate (M00119)
Threonine biosynthesis, aspartate => homoserine => threonine (M00018)
C5 isoprenoid biosynthesis, non-mevalonate pathway (M00096)
Lycopene biosynthesis, geranylgeranyl-PP => lycopene (M00097)
Type II polyketide backbone biosynthesis, acyl-CoA + malonyl-CoA => polyketide (M00778)
Tetracycline/oxytetracycline biosynthesis, pretetramide => tetracycline/oxytetracycline (M00780)
Leucine biosynthesis, 2-oxoisovalerate => 2-oxoisocaproate (M00432)
Siroheme biosynthesis, glutamyl-tRNA => siroheme (M00846)
dTDP-L-Rha biosynthesis, Glc-1P => dTDP-L-Rha (M00793)
Ornithine-ammonia cycle (M00978)
